Cardiolipin Biosynthesis CL(8:0/16:0/16:0/21:0) (SMP0234378)

Organism: Homo sapiens
Category: Metabolite Pathway / Metabolic

Summary
Cardiolipin (CL) is an important component of the inner mitochondrial membrane where it constitutes about 20% of the total lipid composition. It is essential for the optimal function of numerous enzymes that are involved in mitochondrial energy metabolism (Wikipedia). Cardiolipin biosynthesis occurs mainly in the mitochondria, but there also exists an alternative synthesis route for CDP-diacylglycerol that takes place in the endoplasmic reticulum. This second route may supplement this pathway. All membrane-localized enzymes are coloured dark green in the image. First, dihydroxyacetone phosphate (or glycerone phosphate) from glycolysis is used by the cytosolic enzyme glycerol-3-phosphate dehydrogenase [NAD(+)] to synthesize sn-glycerol 3-phosphate. Second, the mitochondrial outer membrane enzyme glycerol-3-phosphate acyltransferase esterifies an acyl-group to the sn-1 position of sn-glycerol 3-phosphate to form 1-acyl-sn-glycerol 3-phosphate (lysophosphatidic acid or LPA). Third, the enzyme 1-acyl-sn-glycerol-3-phosphate acyltransferase converts LPA into phosphatidic acid (PA or 1,2-diacyl-sn-glycerol 3-phosphate) by esterifying an acyl-group to the sn-2 position of the glycerol backbone. PA is then transferred to the inner mitochondrial membrane to continue cardiolipin synthesis. Fourth, magnesium-dependent phosphatidate cytidylyltransferase catalyzes the conversion of PA into CDP-diacylglycerol. Fifth, CDP-diacylglycerol--glycerol-3-phosphate 3-phosphatidyltransferase synthesizes phosphatidylglycerophosphate (PGP). Sixth, phosphatidylglycerophosphatase and protein-tyrosine phosphatase dephosphorylates PGP to form phosphatidylglycerol (PG). Last, cardiolipin synthase catalyzes the synthesis of cardiolipin by transferring a phosphatidyl group from a second CDP-diacylglycerol to PG. It requires a divalent metal cation cofactor.

Reactions among these elements
1. Dihydroxyacetone phosphate + NADH => Glycerol 3-phosphate + NAD; catalyst: Glycerol-3-phosphate dehydrogenase [NAD(+)], cytoplasmic (GPD1)
2. Octanoyl-CoA + Glycerol 3-phosphate => Coenzyme A + LysoPA(8:0/0:0); catalyst: Glycerol-3-phosphate acyltransferase (GPAM)

Proteins
Glycerol-3-phosphate dehydrogenase [NAD(+)], cytoplasmic (GPD1, P21695); 1-Acyl-sn-glycerol-3-phosphate acyltransferase epsilon (AGPAT5, Q9NUQ2); Phosphatidate cytidylyltransferase 2 (CDS2, O95674); CDP-diacylglycerol--glycerol-3-phosphate 3-phosphatidyltransferase, mitochondrial (PGS1, Q32NB8); Phosphatidylglycerophosphatase and protein-tyrosine phosphatase 1 (PTPMT1, Q8WUK0); Cardiolipin synthase (CRLS1, Q9UJA2); Glycerol-3-phosphate acyltransferase

Genes in the diagram
GPAM

Metabolites
Coenzyme A; Cytidine monophosphate; Cytidine triphosphate; Dihydroxyacetone phosphate; Glycerol 3-phosphate; Hydrogen Ion; LysoPA(8:0/0:0); NAD; NADH; Octanoyl-CoA; PA(8:0/16:0); PG(16:0/16:0); Phosphate; Pyrophosphate; Water

References
PMID 16678169, PMID 21173190, PMID 22409430, PMID 16460752, PMID 24549054, PMID 7772607, PMID 14702039, PMID 17974005